Medicago_truncatula_SEED_model (dengxiao01/model_contorl): Alanine, aspartate and glutamate metabolism
Organism: Medicago truncatula
21 reactions and 30 genes.
The model file names no subsystems; reactions are grouped by the subsystem or pathway that their identifiers have in BiGG, VMH, KEGG or MetaCyc, so a group may be only a fragment of its pathway.

- 2-Oxoglutarate + L-Alanine <-> Pyruvate + L-Glutamate in the mitochondria_0. L-Alanine:2-oxoglutarate aminotransferase (EC 2.6.1.2), encoded by Medtr5g033230.1 or Medtr8g023140.1.
- L-Alanine + Glyoxalate <-> Pyruvate + Glycine in the mitochondria_0. L-Alanine:glyoxylate aminotransferase (EC 2.6.1.44), encoded by Medtr5g090070.1 or Medtr5g067370.1 or Medtr5g033230.1 or Medtr3g465800.1 or Medtr5g094410.1 or Medtr3g053890.2 or Medtr8g091660.1.
- ATP + NH3 + L-Glutamate -> ADP + Phosphate + L-Glutamine + H+ in the mitochondria_0. L-Glutamate:ammonia ligase (ADP-forming) (EC 6.3.1.2), encoded by Medtr6g071070.1 or Medtr5g077950.1 or Medtr3g065250.1 or Medtr2g021255.1 or Medtr2g021242.1.
- 2-Oxoglutarate + L-Aspartate <-> L-Glutamate + Oxaloacetate in the mitochondria_0. L-Aspartate:2-oxoglutarate aminotransferase (EC 2.6.1.1), encoded by Medtr4g080140.1 or Medtr7g106830.1 or Medtr8g091280.1 or Medtr1g013050.1 or Medtr4g080130.1 or Medtr3g110065.1.
- 2 H2O + NAD + 1-Pyrroline-5-carboxylate <-> NADH + L-Glutamate + H+ in the mitochondria_0. 1 pyrroline 5 carboxylate dehydrogenase m0 (EC 1.5.1.12), encoded by Medtr4g107940.1.
- 2-Oxoglutarate + L-Alanine <-> Pyruvate + L-Glutamate in the peroxisome_0. L-Alanine:2-oxoglutarate aminotransferase (EC 2.6.1.2), encoded by Medtr5g033230.1 or Medtr8g023140.1.
- L-Alanine + Glyoxalate <-> Pyruvate + Glycine in the peroxisome_0. L-Alanine:glyoxylate aminotransferase (EC 2.6.1.44), encoded by Medtr5g090070.1 or Medtr5g067370.1 or Medtr5g033230.1 or Medtr3g465800.1 or Medtr5g094410.1 or Medtr3g053890.2 or Medtr8g091660.1.
- 2-Oxoglutarate + L-Aspartate <-> L-Glutamate + Oxaloacetate in the peroxisome_0. L-Aspartate:2-oxoglutarate aminotransferase (EC 2.6.1.1), encoded by Medtr4g080140.1 or Medtr7g106830.1 or Medtr8g091280.1 or Medtr1g013050.1 or Medtr4g080130.1 or Medtr3g110065.1.
- L-Alanine + Glyoxalate <-> Pyruvate + Glycine in the stroma_0. L-Alanine:glyoxylate aminotransferase (EC 2.6.1.44), encoded by Medtr5g090070.1 or Medtr5g067370.1 or Medtr5g033230.1 or Medtr3g465800.1 or Medtr5g094410.1 or Medtr3g053890.2 or Medtr8g091660.1.
- 2-Oxoglutarate + L-Alanine <-> Pyruvate + L-Glutamate in the stroma_0. L-Alanine:2-oxoglutarate aminotransferase (EC 2.6.1.2), encoded by Medtr5g033230.1 or Medtr8g023140.1.
- NAD + 2 L-Glutamate <-> NADH + 2-Oxoglutarate + L-Glutamine + H+ in the stroma_0. L-glutamate:NAD+ oxidoreductase (transaminating) (EC 1.4.1.14), encoded by Medtr1g027020.1.
- 2-Oxoglutarate + L-Aspartate <-> L-Glutamate + Oxaloacetate in the stroma_0. L-Aspartate:2-oxoglutarate aminotransferase (EC 2.6.1.1), encoded by Medtr4g080140.1 or Medtr7g106830.1 or Medtr8g091280.1 or Medtr1g013050.1 or Medtr4g080130.1 or Medtr3g110065.1.
- ATP + NH3 + L-Glutamate -> ADP + Phosphate + L-Glutamine + H+ in the stroma_0. L-Glutamate:ammonia ligase (ADP-forming) (EC 6.3.1.2), encoded by Medtr6g071070.1 or Medtr5g077950.1 or Medtr3g065250.1 or Medtr2g021255.1 or Medtr2g021242.1.
- ATP + L-Aspartate + Citrulline -> PPi + AMP + 2 H+ + L-Argininosuccinate in the stroma_0. L-Citrulline:L-aspartate ligase (AMP-forming) (EC 6.3.4.5), encoded by Medtr4g103680.1 or Medtr3g088970.1 or Medtr5g042880.1.
- L-Argininosuccinate <-> L-Arginine + Fumarate in the stroma_0. 2 Nomega L argininosuccinate arginine lyase fumarate forming d0 (EC 4.3.2.1), encoded by Medtr3g100220.1.
- H2O + NADP + L-Glutamate <-> NADPH + NH3 + 2-Oxoglutarate + H+ in the cytosol_0. L-Glutamate:NADP+ oxidoreductase (deaminating) (EC 1.4.1.3, 1.4.1.4), encoded by Medtr8g015600.1.
- 2-Oxoglutarate + L-Alanine <-> Pyruvate + L-Glutamate in the cytosol_0. L-Alanine:2-oxoglutarate aminotransferase (EC 2.6.1.2), encoded by Medtr5g033230.1 or Medtr8g023140.1.
- ATP + NH3 + L-Glutamate -> ADP + Phosphate + L-Glutamine + H+ in the cytosol_0. L-Glutamate:ammonia ligase (ADP-forming) (EC 6.3.1.2), encoded by Medtr6g071070.1 or Medtr5g077950.1 or Medtr3g065250.1 or Medtr2g021255.1 or Medtr2g021242.1.
- H2O + L-Glutamine -> NH3 + L-Glutamate in the cytosol_0. L-Glutamine amidohydrolase (EC 3.5.1.2, 3.5.1.38, 6.3.5.4), encoded by Medtr8g099885.1.
- 2-Oxoglutarate + L-Aspartate <-> L-Glutamate + Oxaloacetate in the cytosol_0. L-Aspartate:2-oxoglutarate aminotransferase (EC 2.6.1.1), encoded by Medtr4g080140.1 or Medtr7g106830.1 or Medtr8g091280.1 or Medtr1g013050.1 or Medtr4g080130.1 or Medtr3g110065.1.
- H2O + ATP + L-Aspartate + L-Glutamine -> PPi + AMP + L-Glutamate + 2 H+ + L-Asparagine in the cytosol_0. L-aspartate:L-glutamine amido-ligase (AMP-forming) (EC 6.3.5.4), encoded by Medtr5g071360.1 or Medtr3g464580.1 or Medtr3g087220.1.